pyrimidine deoxyribonucleotides de novo biosynthesis II in an organism or community that the file does not name
Subsystem of genome2 (anttonalberdi/metadeep), a genome-scale metabolic model of an organism or community that the file does not name. It holds 3 reactions and 1 gene.
The model file names no subsystems; reactions are grouped by the subsystem or pathway that their identifiers have in BiGG, VMH, KEGG or MetaCyc, so a group may be only a fragment of its pathway.

- formate + UTP + H+ -> dUTP + CO2 + H2O in the cytosol. UTP reductase, encoded by NODE_93_length_115124_cov_39.524972_85.
- formate + a ribonucleoside triphosphate + H+ -> a 2'-deoxyribonucleoside 5'-triphosphate + CO2 + H2O in the cytosol. ribonucleoside-triphosphate reductase, encoded by NODE_93_length_115124_cov_39.524972_85.
- formate + CTP + H+ -> dCTP + CO2 + H2O in the cytosol. CTP reductase, encoded by NODE_93_length_115124_cov_39.524972_85.